trehalose degradation IV in an organism or community that the file does not name
Subsystem of filtered-Reactions.tbl (DriesClose/Validation-PaRMMoSaHN), a genome-scale metabolic model of an organism or community that the file does not name. It holds 7 reactions and 5 genes.

1. alpha,alpha-Trehalose:orthophosphate beta-D-glucosyltransferase (rxn01966_c0), EC 2.4.1.64
   Phosphate + TRHL -> D-Glucose + beta-D-Glucose 1-phosphate  (cytosol)
   Genes: KDHFCO_02365 or KDHFCO_02535 or KDHFCO_03935
   KEGG R02727, R06053; MetaNetX MNXR107696

2. ATP:D-glucose 6-phosphotransferase (rxn00216_c0), EC 2.7.1.1, 2.7.1.2
   D-Glucose + ATP -> H+ + ADP + D-glucose-6-phosphate  (cytosol)
   Genes: KDHFCO_11945
   KEGG R00299; MetaNetX MNXR100612

3. beta-D-Glucose 1-phosphate 1,6-phosphomutase (rxn01967_c0), EC 5.4.2.6
   beta-D-Glucose 1-phosphate <-> beta-D-Glucose 6-phosphate  (cytosol)
   Genes: KDHFCO_02370
   KEGG R02728; MetaNetX MNXR102549

4. alpha,alpha-Trehalose:orthophosphate beta-D-glucosyltransferase (rxn15359_c0), EC 2.4.1.64
   Phosphate + TRHL -> beta-D-Glucose + beta-D-Glucose 1-phosphate  (cytosol)
   Genes: KDHFCO_02365 or KDHFCO_02535 or KDHFCO_03935

5. ATP:beta-D-glucose 6-phosphotransferase (rxn01169_c0), EC 2.7.1.1, 2.7.1.2
   beta-D-Glucose + ATP -> H+ + ADP + beta-D-Glucose 6-phosphate  (cytosol)
   Genes: KDHFCO_11945
   KEGG R01600; MetaNetX MNXR107081

6. alpha,alpha-Trehalose:orthophosphate beta-D-glucosyltransferase (rxn15360_c0), EC 2.4.1.64
   Phosphate + TRHL -> beta-D-Glucose 1-phosphate + ALPHA-D-GLUCOSE  (cytosol)
   Genes: KDHFCO_02365 or KDHFCO_02535 or KDHFCO_03935

7. ATP:alpha-D-glucose 6-phosphotransferase (rxn15249_c0), EC 2.7.1.1, 2.7.1.2
   ATP + ALPHA-D-GLUCOSE -> H+ + ADP + 6-O-phosphonato-alpha-D-glucopyranose  (cytosol)
   Genes: KDHFCO_11945

Genes: KDHFCO_11945, KDHFCO_02365, KDHFCO_02535, KDHFCO_03935, KDHFCO_02370